Cardiolipin Biosynthesis CL(11:0/11:0/i-18:0/i-19:0) (SMP0182929)

Organism: Homo sapiens
Category: Metabolite Pathway / Metabolic

Description
Cardiolipin (CL) is an important component of the inner mitochondrial membrane where it constitutes about 20% of the total lipid composition. It is essential for the optimal function of numerous enzymes that are involved in mitochondrial energy metabolism (Wikipedia). Cardiolipin biosynthesis occurs mainly in the mitochondria, but there also exists an alternative synthesis route for CDP-diacylglycerol that takes place in the endoplasmic reticulum. This second route may supplement this pathway. All membrane-localized enzymes are coloured dark green in the image. First, dihydroxyacetone phosphate (or glycerone phosphate) from glycolysis is used by the cytosolic enzyme glycerol-3-phosphate dehydrogenase [NAD(+)] to synthesize sn-glycerol 3-phosphate. Second, the mitochondrial outer membrane enzyme glycerol-3-phosphate acyltransferase esterifies an acyl-group to the sn-1 position of sn-glycerol 3-phosphate to form 1-acyl-sn-glycerol 3-phosphate (lysophosphatidic acid or LPA). Third, the enzyme 1-acyl-sn-glycerol-3-phosphate acyltransferase converts LPA into phosphatidic acid (PA or 1,2-diacyl-sn-glycerol 3-phosphate) by esterifying an acyl-group to the sn-2 position of the glycerol backbone. PA is then transferred to the inner mitochondrial membrane to continue cardiolipin synthesis. Fourth, magnesium-dependent phosphatidate cytidylyltransferase catalyzes the conversion of PA into CDP-diacylglycerol. Fifth, CDP-diacylglycerol--glycerol-3-phosphate 3-phosphatidyltransferase synthesizes phosphatidylglycerophosphate (PGP). Sixth, phosphatidylglycerophosphatase and protein-tyrosine phosphatase dephosphorylates PGP to form phosphatidylglycerol (PG). Last, cardiolipin synthase catalyzes the synthesis of cardiolipin by transferring a phosphatidyl group from a second CDP-diacylglycerol to PG. It requires a divalent metal cation cofactor.

Reactions among these elements
1. Dihydroxyacetone phosphate + NADH => Glycerol 3-phosphate + NAD; catalyst: Glycerol-3-phosphate dehydrogenase [NAD(+)], cytoplasmic (GPD1)

Proteins
Glycerol-3-phosphate dehydrogenase [NAD(+)], cytoplasmic (GPD1, P21695); 1-Acyl-sn-glycerol-3-phosphate acyltransferase epsilon (AGPAT5, Q9NUQ2); Phosphatidate cytidylyltransferase 2 (CDS2, O95674); CDP-diacylglycerol--glycerol-3-phosphate 3-phosphatidyltransferase, mitochondrial (PGS1, Q32NB8); Phosphatidylglycerophosphatase and protein-tyrosine phosphatase 1 (PTPMT1, Q8WUK0); Cardiolipin synthase (CRLS1, Q9UJA2); Glycerol-3-phosphate acyltransferase

Genes in the diagram
GPAM

Metabolites
CDP-DG(i-18:0/i-19:0); Coenzyme A; Cytidine monophosphate; Cytidine triphosphate; Dihydroxyacetone phosphate; Glycerol 3-phosphate; Hydrogen Ion; NAD; NADH; PG(16:0/16:0); Phosphate; Pyrophosphate; Undecanoyl-CoA; Water

References
PMID 16678169, PMID 21173190, PMID 22409430, PMID 18238778, PMID 16460752, PMID 24549054, PMID 7772607, PMID 14702039, PMID 17974005